S30_minglc_871_04-11-2021 (andreas-wagner-uzh/community-assembly-2022): Flavonoid biosynthesis
Organism: an organism or community that the file does not name
3 reactions.
The model file names no subsystems; reactions are grouped by the subsystem or pathway that their identifiers have in BiGG, VMH, KEGG or MetaCyc, so a group may be only a fragment of its pathway.

reaction | equation | compartment | EC | gene rule | PMID
rxn07782 | Homoeriodictyol chalcone -> Homoeriodictyol | cytosol | - | - | -
flavanone lyase (decyclizing) | Isosalipurpol -> Naringenin | cytosol | - | - | -
rxn07526 | Liquiritigenin -> 2 H+ + 7,4'-Dihydroxyflavone | cytosol | - | - | -